L-ornithine biosynthesis I in an organism or community that the file does not name
Subsystem of Andres (Talon-Jost/SynCom), a genome-scale metabolic model of an organism or community that the file does not name. It holds 6 reactions and 8 genes.

1. N2-Acetyl-L-ornithine amidohydrolase (rxn00469_c0), EC 3.5.1.16
   H2O + N-Acetylornithine <=> Acetate + Ornithine  (cytosol)
   Genes: gnl_DSMZ_unitig_0_quiver_consensus_6714164_6713031

2. N-acetyl-L-citrulline amidohydrolase (rxn15972_c0), EC 3.5.1.16
   H2O + N-Acetyl-L-citrulline <=> Citrulline + Acetate  (cytosol)
   Genes: gnl_DSMZ_unitig_0_quiver_consensus_6714164_6713031

3. N2-Acetyl-L-ornithine:2-oxoglutarate aminotransferase (rxn01637_c0), EC 2.6.1.11, 2.6.1.69
   2-Oxoglutarate + N-Acetylornithine <=> L-Glutamate + 2-Acetamido-5-oxopentanoate  (cytosol)
   Genes: gnl_DSMZ_unitig_0_quiver_consensus_2486221_2485073 or gnl_DSMZ_unitig_0_quiver_consensus_5181663_5180446 or gnl_DSMZ_unitig_0_quiver_consensus_6425254_6424097

4. Acetyl-CoA:L-glutamate N-acetyltransferase (rxn00192_c0), EC 2.3.1.1
   L-Glutamate + Acetyl-CoA => H+ + CoA + N-Acetyl-L-glutamate  (cytosol)
   Genes: gnl_DSMZ_unitig_0_quiver_consensus_5540427_5539213 or gnl_DSMZ_unitig_0_quiver_consensus_6712870_6711575

5. ATP:N-acetyl-L-glutamate 5-phosphotransferase (rxn01917_c0), EC 2.7.2.8
   ATP + N-Acetyl-L-glutamate <=> ADP + n-acetylglutamyl-phosphate  (cytosol)
   Genes: gnl_DSMZ_unitig_0_quiver_consensus_6866939_6867811

6. N-acetyl-L-glutamate-5-semialdehyde:NADP+ 5-oxidoreductase (phosphrylating) (rxn02465_c0), EC 1.2.1.38
   Phosphate + NADP + 2-Acetamido-5-oxopentanoate <=> H+ + NADPH + n-acetylglutamyl-phosphate  (cytosol)
   Genes: gnl_DSMZ_unitig_0_quiver_consensus_6359788_6358757

Genes: gnl_DSMZ_unitig_0_quiver_consensus_5540427_5539213, gnl_DSMZ_unitig_0_quiver_consensus_6712870_6711575, gnl_DSMZ_unitig_0_quiver_consensus_6714164_6713031, gnl_DSMZ_unitig_0_quiver_consensus_2486221_2485073, gnl_DSMZ_unitig_0_quiver_consensus_5181663_5180446, gnl_DSMZ_unitig_0_quiver_consensus_6425254_6424097, gnl_DSMZ_unitig_0_quiver_consensus_6866939_6867811, gnl_DSMZ_unitig_0_quiver_consensus_6359788_6358757